One subsystem of SRR9205696.asm1 (Gibbons-Lab/2021_microbiome_course_data), a genome-scale metabolic model of an organism or community that the file does not name: 6 reactions and 4 genes.
The model file names no subsystems; reactions are grouped by the subsystem or pathway that their identifiers have in BiGG, VMH, KEGG or MetaCyc, so a group may be only a fragment of its pathway.

- ATP [cytosol] + Fe(III)dicitrate [periplasm] + H2O [cytosol] → ADP [cytosol] + Fe(III)dicitrate [cytosol] + H+ [cytosol] + Phosphate [cytosol]. Iron transport from ferric dicitrate via ABC system  periplasm, encoded by k141_36_5 or (k141_14_354 and k141_14_355).
- 2 Citrate + Iron (Fe3+) ⇌ Fe(III)dicitrate in the cytosol. Ferric dicitrate chelation, spontaneous (no gene).
- Ferrypyoverdine P putida KT2440 specific [extracellular space] + H+ [periplasm] → Ferrypyoverdine P putida KT2440 specific [periplasm] + H+ [cytosol]. Ferrypioverdine  Pputida specific  Ton dependent transport, no gene assigned.
- 2 Ferrypyoverdine P putida KT2440 specific + Reduced pyrroloquinoline-quinone ⇌ 2 Fe2+ + 2 H+ + Pyrroloquinoline-quinone + 2 Pyoverdine P putida specific in the periplasm. Ferrypyoverdine  dissociation reduction  Pputida specific, no gene assigned.
- ATP [cytosol] + H2O [cytosol] + Pyoverdine P putida specific [periplasm] → ADP [cytosol] + H+ [cytosol] + Phosphate [cytosol] + Pyoverdine P putida specific [extracellular space]. Pyoverdine export system, encoded by k141_44_183.
- Iron (Fe3+) + Pyoverdine P putida specific ⇌ Ferrypyoverdine P putida KT2440 specific in the extracellular space. Ferripyoverdine complex formation  P putida KT2440 specific, spontaneous (no gene).

Genes: k141_36_5, k141_14_354, k141_14_355, k141_44_183

Subsystem: Iron uptake and metabolism